One subsystem of filtered-Reactions.tbl (DriesClose/Validation-PaRMMoSaHN), a genome-scale metabolic model of an organism or community that the file does not name: 4 reactions and 3 genes.

1. glutamine synthetase, putative, EC 6.3.1.2
   NH3 + ATP + Undecaprenyl-diphospho-N-acetylmuramoyl-(N-acetylglucosamine)-L-alanyl-D-glutamyl-L-lysyl-D-alanyl-D-alanine => H+ + ADP + Phosphate + Undecaprenyl-diphospho-N-acetylmuramoyl-(N-acetylglucosamine)-L-alanyl-D-glutaminyl-L-lysyl-D-alanyl-D-alanine  (cytosol)
   Genes: OCPOBL_16920 or OCPOBL_18755

2. glutamine synthetase, putative, EC 6.3.1.2
   NH3 + ATP + Undecaprenyl-diphospho-N-acetylmuramoyl--N-acetylglucosamine-L-ala-D-glu-meso-2-6-diaminopimeloyl-D-ala-D-ala => H+ + ADP + Phosphate + Undecaprenyl-diphospho-N-acetylmuramoyl-(N-acetylglucosamine)-L-alanyl-D-glutaminyl-meso-2,6-diaminopimeloyl-D-alanyl-D-alanine  (cytosol)
   Genes: OCPOBL_16920 or OCPOBL_18755

3. L-Glutamate:ammonia ligase (ADP-forming), EC 6.3.1.2
   NH3 + ATP + L-Glutamate => H+ + ADP + Phosphate + L-Glutamine  (cytosol)
   Genes: OCPOBL_16920 or OCPOBL_18755

4. L-Glutamate:ferredoxin oxidoreductase (transaminating), EC 1.4.7.1
   2 H+ + 2-Oxoglutarate + L-Glutamine + 2 Reducedferredoxin => 2 L-Glutamate + 2 Oxidizedferredoxin  (cytosol)
   Genes: OCPOBL_18780

Subsystem: ammonia assimilation cycle II